One subsystem of blankName (saracardoso/Metabolic_Models), a genome-scale metabolic model of Homo sapiens: 120 reactions and 134 genes.

- H+ + palmitoyl-CoA + serine => 3-dehydrosphinganine + CO2 + CoA in the cytosol. MAR00738 (EC 2.3.1.50), encoded by SPTLC1 and SPTLC2 and SPTLC3. PMID 17023427, 9363775, 17331073, 11242114, 10722674, 12704216, 1317856.
- 3-dehydrosphinganine + H+ + NADPH => NADP+ + sphinganine in the cytosol. MAR00741 (EC 1.1.1.102), encoded by KDSR. PMID 15328338, 1317856.
- ATP + sphinganine => ADP + H+ + sphinganine-1-phosphate in the cytosol. MAR00744 (EC 2.7.1.91), encoded by SPHK2 or DBP or SPHK1. PMID 10947957, 10751414, 10802064, 11410609, 2061324.
- H2O + sphinganine-1-phosphate => Pi + sphinganine in the cytosol. MAR00746 (EC 3.1.3.4), encoded by PLPP1 or LPIN2 or LPIN3 or LPIN1 or PLPP2 or PLPP3. PMID 12411432, 12815058, 7575445. Closed in the default model.
- sphinganine + acyl-CoA pool => CoA + dihydroceramide pool + H+ in the cytosol. MAR00750 (EC 2.3.1.24), encoded by CERS4 or CERS5 or CERS2 or CERS3 or CERS6 or CERS1. PMID 16793762, 16100120, 18165233, 1317856, 9655376. Closed in the default model.
- dihydroceramide pool + H2O => sphinganine + fatty acid pool in the cytosol. MAR00753 (EC 3.5.1.23), encoded by ACER3 or ASAH1 or ACER1 or ACER2 or ASAH2. PMID 12133002, 4475632, 5810070. Closed in the default model.
- dihydroceramide pool + H+ + NADPH + O2 => ceramide pool + 2 H2O + NADP+ in the cytosol. MAR00754 (EC 1.14.-.-), encoded by DEGS1 or DEGS2. PMID 11937514, 9188692, 16137923, 9312549, 9677340, 8449895, 10880336, 10722759, 11937514, 8449895, 11937514, 10722759, 11937514, 8449895, 10880336, 10722759, 10880336. Closed in the default model.
- ceramide pool + PC-LD pool => 1,2-diacylglycerol-LD-PC pool + SM pool in the cytosol. MAR00736 (EC 2.7.8.27), encoded by SGMS2 or SGMS1. PMID 17449912, 14685263, 19233134, 4339164, 4817756, 17982138.
- H2O + SM pool => ceramide pool + H+ + phosphocholine in the cytosol. MAR00795 (EC 3.1.4.12), encoded by SMPD3 or SMPD2 or SMPD4 or SMPD1 or ENPP7. PMID 10823942, 12885774, 37279. Closed in the default model.
- ceramide pool + CoA + H+ => sphingosine + acyl-CoA pool in the cytosol. MAR00758 (EC 2.3.1.24), encoded by CERS4 or CERS5 or CERS2 or CERS3 or CERS6 or CERS1. PMID 17713573, 1317856, 9655376.
- ATP + sphingosine => ADP + H+ + sphingosine-1-phosphate in the cytosol. MAR00773 (EC 2.7.1.91), encoded by SPHK2 or DBP or SPHK1. PMID 10947957, 10751414, 10802064, 11410609, 2061324.
- H2O + sphingosine-1-phosphate => Pi + sphingosine in the cytosol. MAR00775 (EC 3.1.3.4), encoded by PLPP1 or LPIN2 or LPIN3 or LPIN1 or PLPP2 or PLPP3. PMID 9705349. Closed in the default model.
- sphingosine-1-phosphate => ethanolamine-phosphate + hexadecenal in the cytosol. MAR00779 (EC 4.1.2.27), encoded by SGPL1. PMID 18558101, 11018465, 2061324, 5432798. Closed in the default model.
- ethanolamine-phosphate + hexadecanal => sphinganine-1-phosphate in the cytosol. MAR00748 (EC 4.1.2.27), encoded by SGPL1. PMID 8558101, 11018465, 2061324, 5432798. Closed in the default model.
- H+ + hexadecenal + NADPH => hexadecanal + NADP+ in the cytosol. MAR00781 (EC 1.3.1.27), no gene assigned. Closed in the default model.
- ATP + ceramide pool => ADP + ceramide-1P pool + H+ in the cytosol. MAR00760 (EC 2.7.1.138), encoded by CERK. PMID 11956206.
- ceramide-1P pool + H2O => ceramide pool + Pi in the cytosol. MAR00767 (EC 3.1.3.4), encoded by PLPP1 or LPIN2 or PLPPR2 or PLPPR4 or PLPPR3 or LPIN3 or LPIN1 or PLPP2 or PLPP5 or PLPP3 or PLPP4. PMID 8403799.
- ceramide pool + UDP-glucose => glucosylceramide pool + H+ + UDP in the cytosol. MAR00761 (EC 2.4.1.80), encoded by UGCG. PMID 10856719. Closed in the default model.
- glucosylceramide pool + H2O => ceramide pool + glucose in the cytosol. MAR00762 (EC 3.2.1.45), encoded by GBA2 or GBA1 or GBA3. PMID 12133002, 4475632, 5810070.
- H2O + SM pool => sphingosylphosphorylcholine + fatty acid pool in the cytosol. MAR08245, no gene assigned. Closed in the default model.
- H2O + sphingosylphosphorylcholine => H+ + phosphocholine + sphingosine in the cytosol. MAR08246 (EC 3.1.4.12), encoded by SMPD3 or SMPD2 or SMPD4 or SMPD1 or ENPP7. Closed in the default model.
- dihydroceramide pool + NADP+ => ceramide pool + H+ + NADPH in the cytosol. MAR08219, encoded by DEGS1 or DEGS2. Closed in the default model.
- dihydroceramide pool + FAD => ceramide pool + FADH2 in the cytosol. MAR08220, encoded by DEGS1 or DEGS2. Closed in the default model.
- dihydroceramide pool + H+ + NADH + O2 => ceramide pool + 2 H2O + NAD+ in the cytosol. RE2675C, no gene assigned. PMID 10722759, 10880336, 11937514, 8449895. Closed in the default model.
- CDP-choline + ceramide pool => CMP + H+ + SM pool in the endoplasmic reticulum. MAR00763 (EC 2.7.8.3), no gene assigned. PMID 10856719, 13610834. Closed in the default model.
- H2O + sphingosine-1-phosphate => Pi + sphingosine in the extracellular. MAR00783 (EC 3.1.3.4), encoded by PLPP1 or PLPP2 or PLPP3. PMID 9705349. Closed in the default model.
- glucosylceramide pool + UDP-galactose => H+ + LacCer pool + UDP in the Golgi apparatus. MAR08147 (EC 2.4.1.-), encoded by B3GNT3. Closed in the default model.
- LacCer pool + UDP-galactose => globotriaosylceramide + H+ + UDP in the Golgi apparatus. MAR08148 (EC 2.4.1.228), encoded by A4GALT.
- globotriaosylceramide + UDP-N-acetyl-D-galactosamine => globoside + H+ + UDP in the Golgi apparatus. MAR08149 (EC 2.4.1.79), encoded by B3GALNT1.
- globoside + UDP-galactose => galactosylgloboside + H+ + UDP in the Golgi apparatus. MAR08150 (EC 2.4.1.-), encoded by B3GALT5.
- galactosylgloboside + UDP-N-acetylglucosamine => glcnac-gal-globoside + H+ + UDP in the Golgi apparatus. MAR08151 (EC 2.4.1.-), encoded by B3GNT3. Closed in the default model.
- glcnac-gal-globoside + UDP-galactose => gal-glcnac-gal-globoside + H+ + UDP in the Golgi apparatus. MAR08152 (EC 2.4.1.-), encoded by B3GNT3. Closed in the default model.
- CMP-N-acetylneuraminate + galactosylgloboside => CMP + H+ + sialyl-galactosylgloboside in the Golgi apparatus. MAR08155 (EC 2.4.99.4), encoded by ST3GAL1 or ST3GAL4 or ST3GAL2.
- CMP-N-acetylneuraminate + sialyl-galactosylgloboside => CMP + H+ + sialyl(1,3)-sialyl(2,6)-galactosylgloboside in the Golgi apparatus. MAR08156 (EC 2.4.99.-), encoded by ST6GALNAC2. Closed in the default model.
- CMP-N-acetylneuraminate + sialyl-galactosylgloboside => CMP + H+ + sialyl(2,3)-sialyl(2,6)-galactosylgloboside in the Golgi apparatus. MAR08159 (EC 2.4.99.-), encoded by ST6GALNAC2. Closed in the default model.
- CMP-N-acetylneuraminate + sialyl-galactosylgloboside => CMP + disialylgalactosylgloboside + H+ in the Golgi apparatus. MAR08162 (EC 2.4.99.8), encoded by ST8SIA1.
- galactosylgloboside + GDP-L-fucose => fucosyl-galactosylgloboside + GDP + H+ in the Golgi apparatus. MAR08221 (EC 2.4.1.69), encoded by FUT1 or FUT2. Closed in the default model.
- globoside + N-acetylgalactosamine => beta-GalNAc-globoside + H2O in the Golgi apparatus. MAR08194 (EC 2.4.1.-), encoded by B3GNT3. Closed in the default model.
- globoside + UDP-N-acetyl-D-galactosamine => alpha-GalNAc-globoside + H+ + UDP in the Golgi apparatus. MAR08198 (EC 2.4.1.88), encoded by GBGT1.
- globotriaosylceramide + UDP-galactose => galthcrm heparan sulfate + H+ + UDP in the Golgi apparatus. MAR08249 (EC 2.4.1.-), encoded by B3GNT3. Closed in the default model.
- galthcrm heparan sulfate + UDP-galactose => galgalthcrm heparan sulfate + H+ + UDP in the Golgi apparatus. MAR08250 (EC 2.4.1.-), encoded by B3GNT3. Closed in the default model.
- galgalthcrm heparan sulfate + UDP-galactose => galgalgalthcrm heparan sulfate + H+ + UDP in the Golgi apparatus. MAR08251 (EC 2.4.1.-), encoded by B3GNT3. Closed in the default model.
- LacCer pool + UDP-N-acetyl-D-galactosamine => GA2 + H+ + UDP in the Golgi apparatus. MAR08165 (EC 2.4.1.92), encoded by B4GALNT1. Closed in the default model.
- GA2 + UDP-galactose => GA1 + H+ + UDP in the Golgi apparatus. MAR08166 (EC 2.4.1.62), encoded by B3GALT4.
- CMP-N-acetylneuraminate + GA1 => CMP + GM1b + H+ in the Golgi apparatus. MAR08167 (EC 2.4.99.4), encoded by ST3GAL1 or ST3GAL4 or ST3GAL2.
- CMP-N-acetylneuraminate + GM1b => CMP + GD1alpha + H+ in the Golgi apparatus. MAR08168 (EC 2.4.99.-, 2.4.99.7), encoded by ST6GALNAC5 or ST6GALNAC4 or ST6GALNAC6 or ST6GALNAC3. Closed in the default model.
- CMP-N-acetylneuraminate + GD1alpha => CMP + GT1aalpha + H+ in the Golgi apparatus. MAR08169 (EC 2.4.99.-), encoded by ST6GALNAC2. Closed in the default model.
- CMP-N-acetylneuraminate + GT1aalpha => CMP + GQ1balpha + H+ in the Golgi apparatus. MAR08170 (EC 2.4.99.-), encoded by ST6GALNAC2.
- CMP-N-acetylneuraminate + GM1b => CMP + GD1c + H+ in the Golgi apparatus. MAR08171 (EC 2.4.99.-), encoded by ST8SIA5. PMID 9199191.
- CMP-N-acetylneuraminate + GA2 => CMP + GM2alpha + H+ in the Golgi apparatus. MAR08172 (EC 2.4.99.-), encoded by ST6GALNAC2. Closed in the default model.
- GM2alpha + UDP-galactose => GM1alpha + H+ + UDP in the Golgi apparatus. MAR08173 (EC 2.4.1.-), encoded by B3GNT3. Closed in the default model.
- CMP-N-acetylneuraminate + GM1alpha => CMP + GD1beta + H+ in the Golgi apparatus. MAR08174 (EC 2.4.99.-), encoded by ST6GALNAC2. Closed in the default model.
- CMP-N-acetylneuraminate + LacCer pool => CMP + GM3 + H+ in the Golgi apparatus. MAR08184 (EC 2.4.99.9), encoded by ST3GAL5.
- CMP-N-acetylneuraminate + GM3 => CMP + GD3 + H+ in the Golgi apparatus. MAR08179, encoded by ST8SIA1.
- CMP-N-acetylneuraminate + GD3 => CMP + GT3 + H+ in the Golgi apparatus. MAR08180 (EC 2.4.99.-), encoded by ST8SIA5. PMID 9199191.
- GT3 + UDP-N-acetyl-D-galactosamine => GT2 + H+ + UDP in the Golgi apparatus. MAR08192 (EC 2.4.1.92), encoded by B4GALNT1.
- GT2 + UDP-galactose => GT1c + H+ + UDP in the Golgi apparatus. MAR08187 (EC 2.4.1.62), encoded by B3GALT4.
- CMP-N-acetylneuraminate + GT1c => CMP + GQ1c + H+ in the Golgi apparatus. MAR08176 (EC 2.4.99.-), encoded by ST6GALNAC2.
- CMP-N-acetylneuraminate + GQ1c => CMP + GP1c + H+ in the Golgi apparatus. MAR08177 (EC 2.4.99.-), encoded by ST8SIA5. PMID 1606358. Closed in the default model.
- CMP-N-acetylneuraminate + GQ1c => CMP + GP1calpha + H+ in the Golgi apparatus. MAR08183 (EC 2.4.99.-), encoded by ST8SIA5.
- acetyl-CoA + GT3 => 9-O-acetylated-GT3 + CoA in the Golgi apparatus. MAR08228, encoded by SLC33A1.
- GD3 + UDP-N-acetyl-D-galactosamine => GD2 + H+ + UDP in the Golgi apparatus. MAR08191 (EC 2.4.1.92), encoded by B4GALNT1.
- GD2 + UDP-galactose => GD1b + H+ + UDP in the Golgi apparatus. MAR08186 (EC 2.4.1.62), encoded by B3GALT4.
- CMP-N-acetylneuraminate + GD1b => CMP + GT1b + H+ in the Golgi apparatus. MAR08189 (EC 2.4.99.4), encoded by ST3GAL1 or ST3GAL4 or ST3GAL2.
- CMP-N-acetylneuraminate + GT1b => CMP + GQ1balpha + H+ in the Golgi apparatus. MAR08178 (EC 2.4.99.-), encoded by ST6GALNAC6.
- CMP-N-acetylneuraminate + GT1b => CMP + GQ1b + H+ in the Golgi apparatus. MAR08181 (EC 2.4.99.-), encoded by ST8SIA5. PMID 9199191. Closed in the default model.
- acetyl-CoA + GD3 => 9-O-acetylated-GD3 + CoA in the Golgi apparatus. MAR08226, encoded by SLC33A1.
- GM3 + UDP-N-acetyl-D-galactosamine => GM2 + H+ + UDP in the Golgi apparatus. MAR08190 (EC 2.4.1.92), encoded by B4GALNT1. Closed in the default model.
- GM2 + UDP-galactose => GM1 + H+ + UDP in the Golgi apparatus. MAR08185 (EC 2.4.1.62), encoded by B3GALT4.
- CMP-N-acetylneuraminate + GM1 => CMP + GD1a + H+ in the Golgi apparatus. MAR08188 (EC 2.4.99.4), encoded by ST3GAL1 or ST3GAL4 or ST3GAL2.
- CMP-N-acetylneuraminate + GD1a => CMP + GT1aalpha + H+ in the Golgi apparatus. MAR08175 (EC 2.4.99.-), encoded by ST6GALNAC6.
- CMP-N-acetylneuraminate + GD1a => CMP + GT1a + H+ in the Golgi apparatus. MAR08182 (EC 2.4.99.-), encoded by ST8SIA5. PMID 9199191. Closed in the default model.
- beta-GalNAc-globoside + H+ + UDP => globoside + UDP-N-acetyl-D-galactosamine in the lysosome. MAR08197, no gene assigned. Closed in the default model.
- alpha-GalNAc-globoside + H+ + UDP => globoside + UDP-N-acetyl-D-galactosamine in the lysosome. MAR08201 (EC 3.2.1.49), encoded by NAGA.
- H2O + LacCer pool => galactose + glucosylceramide pool in the lysosome. MAR00786 (EC 3.2.1.23), encoded by LCT and GLB1L and GLB1 and TMPPE. Closed in the default model.
- D-galactosyl-N-acylsphingosine + PAPS => H+ + PAP + sulfatide galactocerebroside in the Golgi apparatus. MAR08206 (EC 2.8.2.11), encoded by GAL3ST1.
- H2O + sulfatide galactocerebroside => D-galactosyl-N-acylsphingosine + H+ + sulfate in the lysosome. MAR08209, encoded by ARSA.
- D-galactosyl-N-acylsphingosine + H2O => ceramide pool + galactose in the lysosome. MAR08210 (EC 3.2.1.46), encoded by GALC.
- ceramide pool + H2O => sphingosine + fatty acid pool in the lysosome. MAR08211, encoded by ASAH1.
- digalactosylceramide + PAPS => digalactosylceramidesulfate + H+ + PAP in the Golgi apparatus. MAR08212 (EC 2.8.2.11), encoded by GAL3ST1. Closed in the default model.
- digalactosylceramide + H2O => D-galactosyl-N-acylsphingosine + galactose in the lysosome. MAR08217 (EC 3.2.1.22), encoded by GLA.
- acetyl-CoA + GD3 => 9-O-acetylated-GD3 + CoA in the cytosol. MAR08224, encoded by SLC33A1.
- acetyl-CoA + GT3 => 9-O-acetylated-GT3 + CoA in the cytosol. MAR08227, encoded by SLC33A1.
- H2O + sphinganine-1-phosphate => Pi + sphinganine in the endoplasmic reticulum. MAR08233 (EC 3.1.3.-), encoded by SGPP1. Closed in the default model.
- H2O + sphingosine-1-phosphate => Pi + sphingosine in the endoplasmic reticulum. MAR08235 (EC 3.1.3.-), encoded by SGPP1. Closed in the default model.
- H2O + sphingosine-1-phosphate => ethanolamine-phosphate + H+ + palmitate in the endoplasmic reticulum. MAR08238 (EC 4.1.2.27), encoded by SGPL1. Closed in the default model.
- ceramide pool + UDP-glucose => glucosylceramide pool + H+ + UDP in the endoplasmic reticulum. MAR08248 (EC 2.4.1.80), encoded by UGCG. Closed in the default model.
- glucosylceramide pool + UDP-galactose => H+ + LacCer pool + UDP in the endoplasmic reticulum. MAR00765 (EC 2.4.1.-), encoded by GLT8D1 or B4GALT7 or PIGV or PIGB or POMGNT1 or B4GALT1 or UGGT2 or GALNTL5 or GALNT7 or B4GALT2 or A4GNT or B4GALT6 or PIGZ or GLT8D2 or B4GALT4 or GCNT7 or STT3A or UGGT1 or B4GALNT3 or PIGM or OGT or GBGT1 or B3GNT7 or B4GALT5 or B4GALT3 or B3GALT2 or B3GALNT2 or POGLUT1 or STT3B or B4GALNT2 or MGAT5B or B3GNT2 or B3GALT1 or FUT9 or POFUT3 or QTGAL or B3GNT4 or B3GNT5 or B3GNT8 or B3GNT3 or FUT7 or B4GALNT4 or B3GALT5 or B3GLCT or ALG1L1P or FUT4 or POFUT4 or B3GNT6 or GLT6D1 or MGAT4D or B3GNT9 or ALG1L2. PMID 10856719.
- UDP-N-acetyl-D-galactosamine + Galactosyl Glucosyl Ceramide => GA2 + H+ + UDP in the Golgi apparatus. Beta-1, 4 N-Acetylgalactosaminyltransferase (EC 2.4.1.92), encoded by B4GALNT1. PMID 1601877, 8702839.
- H2O + Ganglioside Gm1 => galactose + GM2 in the lysosome. Beta-Galactosidase, Lysosomal, encoded by CTSA or GALNS or GLB1 or GM2A or PSAP or NEU1.
- GM2 + H2O => GM3 + N-acetylgalactosamine in the lysosome. Hexosaminidase A, Lysosomal, encoded by HEXB and GM2A and HEXA.
- GM3 + H2O => N-acetylneuraminate + Galactosyl Glucosyl Ceramide in the lysosome. Sialidase, Lysosomal (Neu1), encoded by CTSA and GALNS and GLB1 and NEU1.
- H2O + GA1 => galactose + GA2 in the lysosome. Beta-Galactosidase, Lysosomal, encoded by CTSA or GALNS or GLB1 or GM2A or PSAP or NEU1.
- H2O + GA2 => N-acetylgalactosamine + Galactosyl Glucosyl Ceramide in the lysosome. Hexosaminidase A;Lysosomal Or Hexosaminidase B;Lysosomal, encoded by (HEXB and GM2A and HEXA) or (HEXB and GM2A).
- H2O + GD1b => galactose + GD2 in the lysosome. Beta-Galactosidase, Lysosomal, encoded by GLB1.
- H2O + GD2 => N-acetylgalactosamine + GD3 in the lysosome. Hexosaminidase A, Lysosomal, encoded by HEXB and HEXA.
- globotriaosylceramide + H2O => galactose + Galactosyl Glucosyl Ceramide in the lysosome. Alpha-Galactosidase, Lysosomal, encoded by GLA and PSAP.
- GD1a + H2O => N-acetylneuraminate + Ganglioside Gm1 in the cytosol. Sialidase, Cytosol (Neu2), encoded by NEU2. Closed in the default model.
- H2O + Ganglioside Gm1 => GA1 + N-acetylneuraminate in the cytosol. Sialidase, Cytosol (Neu2), encoded by NEU2.
- GD1b + H2O => N-acetylneuraminate + Ganglioside Gm1 in the cytosol. Sialidase, Cytosol (Neu2), encoded by NEU2.
- GD1c + H2O => N-acetylneuraminate + GM1b in the extracellular. Sialidase, Plasma Membrane (Neu3), no gene assigned.
- H2O + GM1b => N-acetylneuraminate + GA1 in the extracellular. Sialidase, Plasma Membrane (Neu3), encoded by NEU3.
- H2O + GD1a => N-acetylneuraminate + Ganglioside Gm1 in the extracellular. Sialidase, Plasma Membrane (Neu3), encoded by NEU3.
- GQ1b + H2O => N-acetylneuraminate + GT1b in the extracellular. Sialidase, Plasma Membrane (Neu3), encoded by NEU3.
- H2O + GT1b => N-acetylneuraminate + GD1b in the extracellular. Sialidase, Plasma Membrane (Neu3), encoded by NEU3.
- H2O + GD1b => N-acetylneuraminate + Ganglioside Gm1 in the extracellular. Sialidase, Plasma Membrane (Neu3), encoded by NEU3.
- H2O + GD2 => GM2 + N-acetylneuraminate in the extracellular. Sialidase, Plasma Membrane (Neu3), encoded by NEU3.
- H2O + GM2 => N-acetylgalactosamine + GM3 in the extracellular. Hexosaminidase A, Plasma Membrane, encoded by HEXB and GM2A and HEXA.
- H2O + GM3 => N-acetylneuraminate + Galactosyl Glucosyl Ceramide in the extracellular. Sialidase, Plasma Membrane (Neu3), encoded by NEU3.
- H2O + Galactosyl Glucosyl Ceramide => galactose + glucosylceramide pool in the extracellular. Beta-Galactosidase, Plasma Membrane, encoded by GLB1.
- galactose + glucosylceramide pool => H2O + LacCer pool in the extracellular. MAR00766 (EC 3.2.1.23), encoded by LCT or GLB1L or GLB1. PMID 12133002, 4475632, 5810070. Closed in the default model.
- glucosylceramide pool + H2O => glucose + ceramide pool in the extracellular. Beta-Glucosidase, Plasma Membrane (Gba2), encoded by GBA2.
- ceramide pool [extracellular] => ceramide pool [cytosol]. Ceramide Diffusion, no gene assigned. Closed in the default model.
- PC-LD pool + ceramide pool => SM pool + 1,2-diacylglycerol-LD-PC pool in the extracellular. Sphingomyelin Synthase 2, encoded by SGMS2.
- GM3 + CMP-N-acetylneuraminate => CMP + H+ + GD3 in the extracellular. Alpha-N-Acetylneuraminate Alpha-2, 8-Sialyltransferase, encoded by ST8SIA4.
- H2O + GD3 => N-acetylneuraminate + GM3 in the extracellular. Sialidase, Plasma Membrane (Neu3), encoded by NEU3.
- ceramide pool + PC-LD pool => SM pool + 1,2-diacylglycerol-LD-PC pool in the Golgi apparatus. MAR00735 (EC 2.7.8.27), encoded by SGMS2 or SGMS1. PMID 17449912, 14976195, 14685263, 4339164, 4817756.
- H2O + SM pool => ceramide pool + H+ + phosphocholine in the Golgi apparatus. MAR08242 (EC 3.1.4.12), encoded by SMPD3. Closed in the default model.
- ceramide pool + PC-LD pool => SM pool + 1,2-diacylglycerol-LD-PC pool in the nucleus. Sphingomyelin Synthase, no gene assigned. Closed in the default model.
- H2O + SM pool => H+ + ceramide pool + phosphocholine in the nucleus. Neutral Sphingomyelinase, encoded by SMPD3. Closed in the default model.

Genes: SGMS2, SGMS1, SPTLC1, SPTLC2, SPTLC3, KDSR, SPHK2, DBP, SPHK1, PLPP1, LPIN2, LPIN3, LPIN1, PLPP2, PLPP3, SGPL1, CERS4, CERS5, CERS2, CERS3, CERS6, CERS1, ACER3, ASAH1, ACER1, ACER2, ASAH2, DEGS1, DEGS2, CERK, UGCG, GBA2, GBA1, GBA3, GLT8D1, B4GALT7, PIGV, PIGB, POMGNT1, B4GALT1, UGGT2, GALNTL5, GALNT7, B4GALT2, A4GNT, B4GALT6, PIGZ, GLT8D2, B4GALT4, GCNT7, STT3A, UGGT1, B4GALNT3, PIGM, OGT, GBGT1, B3GNT7, B4GALT5, B4GALT3, B3GALT2, B3GALNT2, POGLUT1, STT3B, B4GALNT2, MGAT5B, B3GNT2, B3GALT1, FUT9, POFUT3, QTGAL, B3GNT4, B3GNT5, B3GNT8, B3GNT3, FUT7, B4GALNT4, B3GALT5, B3GLCT, ALG1L1P, FUT4, POFUT4, B3GNT6, GLT6D1, MGAT4D, B3GNT9, ALG1L2, LCT, GLB1L, GLB1, PLPPR2, PLPPR4, PLPPR3, PLPP5, PLPP4, SMPD3, SMPD2, SMPD4, SMPD1, ENPP7, A4GALT, B3GALNT1, ST3GAL1, ST3GAL4, ST3GAL2, ST6GALNAC2, ST8SIA1, B4GALNT1, B3GALT4, ST6GALNAC5, ST6GALNAC4, ST6GALNAC6, ST6GALNAC3, ST8SIA5, ST3GAL5, NAGA, TMPPE, GAL3ST1, ARSA, GALC, GLA, FUT1, FUT2, SLC33A1, SGPP1, CTSA, GALNS, GM2A, PSAP, NEU1, HEXB, HEXA, NEU2, NEU3, ST8SIA4

Subsystem: Sphingolipid metabolism